Methionine Metabolism in Akkermansia muciniphila ATCC BAA 835
Subsystem of EMBL GEMs Akkermansia muciniphila ATCC BAA 835, a genome-scale metabolic model of Akkermansia muciniphila ATCC BAA 835. It holds 15 reactions and 11 genes.
The model file names no subsystems; reactions are grouped by the subsystem or pathway that their identifiers have in BiGG, VMH, KEGG or MetaCyc, so a group may be only a fragment of its pathway.

- Acetyl-CoA + L-Homoserine <=> CoA + O Acetyl L homoserine in the cytosol. Homoserine O trans acetylase (EC 2.3.1.31), encoded by WP_012420575.1 or WP_012421037.1.
- Hydrogen sulfide + O Acetyl L homoserine => Acetate + H+ + L-Homocysteine in the cytosol. O acetylhomoserine  thiol  lyase (EC 2.5.1.49), encoded by WP_012421037.1 or WP_042448774.1.
- S-Adenosyl-L-homocysteine + H2O <=> Adenosine + L-Homocysteine in the cytosol. Adenosylhomocysteinase (EC 3.3.1.1), encoded by WP_012419866.1 or ahcY.
- 5-Methyltetrahydrofolate + L-Homocysteine => H+ + L-Methionine + 5,6,7,8-Tetrahydrofolate in the cytosol. Methionine synthase (EC 2.1.1.13), encoded by WP_012420988.1.
- ATP + H2O + L-Methionine => S-Adenosyl-L-methionine + Phosphate + Diphosphate in the cytosol. Methionine adenosyltransferase (EC 2.5.1.6), encoded by WP_012420109.1.
- S-Adenosyl-L-methionine + Cytosine <=> S-Adenosyl-L-homocysteine + H+ + 5-Methylcytosine in the cytosol. Cytosine 5 methyltransferase (EC 2.1.1.37), no gene assigned.
- Hydrogen peroxide + L-Methionine => H2O + L-Methionine Sulfoxide in the cytosol. Methionine oxidation (spontaneous), spontaneous (no gene).
- L-Methionine Sulfoxide + Reduced thioredoxin => H2O + L-Methionine + Oxidized thioredoxin in the cytosol. L-methionine-S-oxide reductase (EC 1.8.4.14), encoded by msrB.
- Hydrogen peroxide + L-Methionine => H2O + L-methionine-R-sulfoxide in the cytosol. Methionine oxidation 2 (spontaneous), spontaneous (no gene).
- L-methionine-R-sulfoxide + Reduced thioredoxin => H2O + L-Methionine + Oxidized thioredoxin in the cytosol. L-methionine-R-sulfoxide reductase (EC 1.8.4.14), encoded by msrB or WP_012420368.1.
- 5-Methyltetrahydrofolate + L-Homocysteine => L-Methionine + 5,6,7,8-Tetrahydrofolate in the cytosol. METS (EC 2.1.1.13), encoded by WP_012420988.1.
- L-Homoserine + Succinyl-CoA => CoA + O-Succinyl-L-homoserine in the cytosol. Homoserine O-succinyltransferase (EC 2.3.1.46), no gene assigned.
- L-Cysteine + O-Succinyl-L-homoserine => L-Cystathionine + H+ + Succinate in the cytosol. O-succinylhomoserine lyase (L-cysteine) (EC 2.5.1.48), encoded by WP_012421037.1.
- L-Cystathionine + H2O => L-Homocysteine + Ammonium + Pyruvate in the cytosol. Cystathionine b-lyase (EC 4.4.1.8), encoded by WP_012420830.1 or WP_012421037.1 or WP_012421125.1.
- Hydrogen sulfide + O-Succinyl-L-homoserine => H+ + L-Homocysteine + Succinate in the cytosol. O-succinylhomoserine lyase (H2S) (EC 2.5.1.48), encoded by WP_012421037.1.